Cardiolipin Biosynthesis CL(14:0/16:0/18:3(9Z,12Z,15Z)/18:3(9Z,12Z,15Z)) (SMP0082871, PW083889)

Organism: Caenorhabditis elegans
Category: Metabolic

Summary:
Cardiolipin (CL) is an important component of the inner mitochondrial membrane where it constitutes about 20% of the total lipid composition. It is essential for the optimal function of numerous enzymes that are involved in mitochondrial energy metabolism (Wikipedia). Cardiolipin biosynthesis occurs mainly in the mitochondria, but there also exists an alternative synthesis route for CDP-diacylglycerol that takes place in the endoplasmic reticulum. This second route may supplement this pathway. All membrane-localized enzymes are coloured dark green in the image. First, dihydroxyacetone phosphate (or glycerone phosphate) from glycolysis is used by the cytosolic enzyme glycerol-3-phosphate dehydrogenase [NAD(+)] to synthesize sn-glycerol 3-phosphate. Second, the mitochondrial outer membrane enzyme glycerol-3-phosphate acyltransferase esterifies an acyl-group to the sn-1 position of sn-glycerol 3-phosphate to form 1-acyl-sn-glycerol 3-phosphate (lysophosphatidic acid or LPA). Third, the enzyme 1-acyl-sn-glycerol-3-phosphate acyltransferase converts LPA into phosphatidic acid (PA or 1,2-diacyl-sn-glycerol 3-phosphate) by esterifying an acyl-group to the sn-2 position of the glycerol backbone. PA is then transferred to the inner mitochondrial membrane to continue cardiolipin synthesis. Fourth, magnesium-dependent phosphatidate cytidylyltransferase catalyzes the conversion of PA into CDP-diacylglycerol. Fifth, CDP-diacylglycerol--glycerol-3-phosphate 3-phosphatidyltransferase synthesizes phosphatidylglycerophosphate (PGP). Sixth, phosphatidylglycerophosphatase and protein-tyrosine phosphatase dephosphorylates PGP to form phosphatidylglycerol (PG). Last, cardiolipin synthase catalyzes the synthesis of cardiolipin by transferring a phosphatidyl group from a second CDP-diacylglycerol to PG.

Reactions:
1. NADH + Dihydroxyacetone phosphate + Hydrogen Ion => NAD + Glycerol 3-phosphate; catalyst: Glycerol-3-phosphate dehydrogenase [NAD(+)], cytoplasmic (gpdh-2)
2. Tetradecanoyl-CoA + Glycerol 3-phosphate => Coenzyme A + LPA(14:0/0:0); catalyst: Probable glycerol-3-phosphate acyltransferase, mitochondrial (acl-6)
3. Palmityl-CoA + LPA(14:0/0:0) => Coenzyme A + PA(14:0/16:0); catalyst: Putative 1-acyl-sn-glycerol-3-phosphate acyltransferase acl-1 (acl-1)
4. Transport: PA(14:0/16:0) [Mitochondrial Outer Membrane] => PA(14:0/16:0) [Mitochondrial Inner Membrane]
5. Cytidine triphosphate + PA(14:0/16:0) => CDP-DG(14:0/16:0) + Pyrophosphate; catalyst: Phosphatidate cytidylyltransferase (cdgs-1); EC 2.7.7.41
6. CDP-DG(14:0/16:0) + Glycerol 3-phosphate => PGP(14:0/16:0) + Cytidine monophosphate; catalyst: CDP-diacylglycerol--glycerol-3-phosphate 3-phosphatidyltransferase (pgs-1); EC 2.7.8.5
7. PGP(14:0/16:0) + Water => PG(14:0/16:0) + Phosphate; catalyst: Uncharacterized protein (F13D11.3)
8. CDP-DG(18:3(9Z,12Z,15Z)/18:3(9Z,12Z,15Z)) + PG(14:0/16:0) => Cytidine monophosphate + CL(14:0/16:0/18:3(9Z,12Z,15Z)/18:3(9Z,12Z,15Z)); catalyst: Probable cardiolipin synthase (CMP-forming) (crls-1)

Linked pathways:
Glycolysis via Dihydroxyacetone phosphate

Proteins:
Probable glycerol-3-phosphate dehydrogenase 2 (gpdh-2, P34517); Probable cardiolipin synthase (CMP-forming) (crls-1, O01916); Uncharacterized protein (F13D11.3, Q19388); CDP-diacylglycerol--glycerol-3-phosphate 3-phosphatidyltransferase (pgs-1, Q9BL79); Phosphatidate cytidylyltransferase (cdgs-1, P53439); Putative 1-acyl-sn-glycerol-3-phosphate acyltransferase acl-1 (acl-1, Q93841); Probable glycerol-3-phosphate acyltransferase, mitochondrial (acl-6, Q22949)

Metabolites:
CDP-DG(14:0/16:0); CDP-DG(18:3(9Z,12Z,15Z)/18:3(9Z,12Z,15Z)); CL(14:0/16:0/18:3(9Z,12Z,15Z)/18:3(9Z,12Z,15Z)); Coenzyme A; Cytidine monophosphate; Cytidine triphosphate; Dihydroxyacetone phosphate; Glycerol 3-phosphate; Hydrogen Ion; LPA(14:0/0:0); NAD; NADH; PA(14:0/16:0); PG(14:0/16:0); PGP(14:0/16:0); Palmityl-CoA; Phosphate; Pyrophosphate; Tetradecanoyl-CoA; Water

References:
PMID 22409430, PMID 28978773, PMID 26121959